A KEGG organism pathway
Organism: Mesorhizobium ciceri CC1192 (Prokaryotes > Bacteria > Alphaproteobacteria > Mesorhizobium)
Genes are placed on KEGG's reference pathway by orthology. The organism may not use every step.

## Reaction sequence 1
1) Propanoyl-CoA => (S)-Methylmalonyl-CoA. ATP + Propanoyl-CoA + HCO3- <=> ADP + Orthophosphate + (S)-Methylmalonyl-CoA (R01859, EC 6.4.1.3). Catalysed by propionyl-CoA carboxylase alpha subunit: A4R28_06215; propionyl-CoA carboxylase beta subunit: A4R28_08255.
2) (S)-Methylmalonyl-CoA <=> (R)-Methylmalonyl-CoA. (R)-Methylmalonyl-CoA <=> (S)-Methylmalonyl-CoA (R02765, EC 5.1.99.1). Catalysed by methylmalonyl-CoA/ethylmalonyl-CoA epimerase: A4R28_10245.
3) (R)-Methylmalonyl-CoA <=> Succinyl-CoA (R00833, EC 5.4.99.2). Catalysed by methylmalonyl-CoA mutase: A4R28_02510, A4R28_02515.

## Reaction sequence 2 (genes listed for only part of it)
1) L-Leucine <=> 4-Methyl-2-oxopentanoate. L-Leucine + 2-Oxoglutarate <=> 4-Methyl-2-oxopentanoate + L-Glutamate (R01090, EC 2.6.1.42). Catalysed by branched-chain amino acid aminotransferase: A4R28_02535, A4R28_15785.
2) 4-Methyl-2-oxopentanoate + Enzyme N6-(lipoyl)lysine => [Dihydrolipoyllysine-residue (2-methylpropanoyl)transferase] S-(3-methylbutanoyl)dihydrolipoyllysine. 4-Methyl-2-oxopentanoate + Thiamin diphosphate <=> 3-Methyl-1-hydroxybutyl-ThPP + CO2 (R07601, EC 1.2.4.4). Catalysed by 2-oxoisovalerate dehydrogenase E1 component subunit alpha: A4R28_24000; 2-oxoisovalerate dehydrogenase E1 component subunit beta: A4R28_23995; 2-oxoisovalerate dehydrogenase E1 component: A4R28_27085. Then: 3-Methyl-1-hydroxybutyl-ThPP + Enzyme N6-(lipoyl)lysine <=> [Dihydrolipoyllysine-residue (2-methylpropanoyl)transferase] S-(3-methylbutanoyl)dihydrolipoyllysine + Thiamin diphosphate (R07602, EC 1.2.4.4). Catalysed by 2-oxoisovalerate dehydrogenase E1 component subunit alpha: A4R28_24000; 2-oxoisovalerate dehydrogenase E1 component subunit beta: A4R28_23995; 2-oxoisovalerate dehydrogenase E1 component: A4R28_27085.
3) [Dihydrolipoyllysine-residue (2-methylpropanoyl)transferase] S-(3-methylbutanoyl)dihydrolipoyllysine => 3-Methylbutanoyl-CoA + Enzyme N6-(dihydrolipoyl)lysine. 3-Methylbutanoyl-CoA + Enzyme N6-(dihydrolipoyl)lysine <=> CoA + [Dihydrolipoyllysine-residue (2-methylpropanoyl)transferase] S-(3-methylbutanoyl)dihydrolipoyllysine (R04097, EC 2.3.1.168). Catalysed by 2-oxoisovalerate dehydrogenase E2 component (dihydrolipoyl transacylase): A4R28_23990.
4) Enzyme N6-(dihydrolipoyl)lysine => Enzyme N6-(lipoyl)lysine. Enzyme N6-(dihydrolipoyl)lysine + NAD+ <=> Enzyme N6-(lipoyl)lysine + NADH + H+ (R07618, EC 1.8.1.4). Catalysed by dihydrolipoyl dehydrogenase: A4R28_08110, A4R28_23435, A4R28_23985.
5) From the product of step 3: 3-Methylbutanoyl-CoA => 3-Methylcrotonyl-CoA. 3-Methylbutanoyl-CoA + FAD <=> 3-Methylcrotonyl-CoA + FADH2 (R04095, EC 1.3.8.4, 1.3.8.7). Catalysed by acyl-CoA dehydrogenase: A4R28_26240, A4R28_27845, A4R28_17530; isovaleryl-CoA dehydrogenase: A4R28_02845.
6) 3-Methylcrotonyl-CoA => 3-Methylglutaconyl-CoA. ATP + 3-Methylcrotonyl-CoA + HCO3- <=> ADP + Orthophosphate + 3-Methylglutaconyl-CoA (R04138, EC 6.4.1.4). Catalysed by 3-methylcrotonyl-CoA carboxylase alpha subunit: A4R28_02820; 3-methylcrotonyl-CoA carboxylase beta subunit: A4R28_02840.
7) 3-Methylglutaconyl-CoA <=> (S)-3-Hydroxy-3-methylglutaryl-CoA. Reaction R02085. No gene is listed for this step.
8) (S)-3-Hydroxy-3-methylglutaryl-CoA => Acetoacetate. Reaction R01360. No gene is listed for this step.

## Further reactions
  3-Methyl-2-oxobutanoic acid + Thiamin diphosphate => 2-Methyl-1-hydroxypropyl-ThPP. 3-Methyl-2-oxobutanoic acid + Thiamin diphosphate <=> 2-Methyl-1-hydroxypropyl-ThPP + CO2 (R07599, EC 1.2.4.4). Catalysed by 2-oxoisovalerate dehydrogenase E1 component subunit alpha: A4R28_24000; 2-oxoisovalerate dehydrogenase E1 component subunit beta: A4R28_23995; 2-oxoisovalerate dehydrogenase E1 component: A4R28_27085.
  2-Methyl-1-hydroxypropyl-ThPP + Enzyme N6-(lipoyl)lysine <=> [Dihydrolipoyllysine-residue (2-methylpropanoyl)transferase] S-(2-methylpropanoyl)dihydrolipoyllysine + Thiamin diphosphate (R07600, EC 1.2.4.4). Catalysed by 2-oxoisovalerate dehydrogenase E1 component subunit alpha: A4R28_24000; 2-oxoisovalerate dehydrogenase E1 component subunit beta: A4R28_23995; 2-oxoisovalerate dehydrogenase E1 component: A4R28_27085.
  (S)-3-Methyl-2-oxopentanoic acid + Thiamin diphosphate => 2-Methyl-1-hydroxybutyl-ThPP. (S)-3-Methyl-2-oxopentanoic acid + Thiamin diphosphate <=> 2-Methyl-1-hydroxybutyl-ThPP + CO2 (R07603, EC 1.2.4.4). Catalysed by 2-oxoisovalerate dehydrogenase E1 component subunit alpha: A4R28_24000; 2-oxoisovalerate dehydrogenase E1 component subunit beta: A4R28_23995; 2-oxoisovalerate dehydrogenase E1 component: A4R28_27085.
  Enzyme N6-(lipoyl)lysine + 2-Methyl-1-hydroxybutyl-ThPP => [Dihydrolipoyllysine-residue (2-methylpropanoyl)transferase] S-(2-methylbutanoyl)dihydrolipoyllysine + Thiamin diphosphate. 2-Methyl-1-hydroxybutyl-ThPP + Enzyme N6-(lipoyl)lysine <=> [Dihydrolipoyllysine-residue (2-methylpropanoyl)transferase] S-(2-methylbutanoyl)dihydrolipoyllysine + Thiamin diphosphate (R07604, EC 1.2.4.4). Catalysed by 2-oxoisovalerate dehydrogenase E1 component subunit alpha: A4R28_24000; 2-oxoisovalerate dehydrogenase E1 component subunit beta: A4R28_23995; 2-oxoisovalerate dehydrogenase E1 component: A4R28_27085.
  [Dihydrolipoyllysine-residue (2-methylpropanoyl)transferase] S-(2-methylbutanoyl)dihydrolipoyllysine => (S)-2-Methylbutanoyl-CoA + Enzyme N6-(dihydrolipoyl)lysine. (S)-2-Methylbutanoyl-CoA + Enzyme N6-(dihydrolipoyl)lysine <=> CoA + [Dihydrolipoyllysine-residue (2-methylpropanoyl)transferase] S-(2-methylbutanoyl)dihydrolipoyllysine (R03174, EC 2.3.1.168). Catalysed by 2-oxoisovalerate dehydrogenase E2 component (dihydrolipoyl transacylase): A4R28_23990.
  (S)-2-Methylbutanoyl-CoA => 2-Methylbut-2-enoyl-CoA. (S)-2-Methylbutanoyl-CoA + Acceptor <=> 2-Methylbut-2-enoyl-CoA + Reduced acceptor (R03172, EC 1.3.8.7). Catalysed by acyl-CoA dehydrogenase: A4R28_26240, A4R28_27845, A4R28_17530.
  2-Methylbut-2-enoyl-CoA => (2S,3S)-3-Hydroxy-2-methylbutanoyl-CoA. (2S,3S)-3-Hydroxy-2-methylbutanoyl-CoA <=> 2-Methylbut-2-enoyl-CoA + H2O (R04204, EC 4.2.1.17). Catalysed by enoyl-CoA hydratase: A4R28_28395; 3-hydroxyacyl-CoA dehydrogenase / enoyl-CoA hydratase / 3-hydroxybutyryl-CoA epimerase: A4R28_28580.
  (2S,3S)-3-Hydroxy-2-methylbutanoyl-CoA <=> 2-Methylacetoacetyl-CoA. (2S,3S)-3-Hydroxy-2-methylbutanoyl-CoA + NAD+ <=> 2-Methylacetoacetyl-CoA + NADH + H+ (R04203, EC 1.1.1.35). Catalysed by 3-hydroxyacyl-CoA dehydrogenase / enoyl-CoA hydratase / 3-hydroxybutyryl-CoA epimerase: A4R28_28580.
  Acetyl-CoA <=> Acetoacetyl-CoA. 2 Acetyl-CoA <=> CoA + Acetoacetyl-CoA (R00238, EC 2.3.1.9). Catalysed by acetyl-CoA C-acetyltransferase: A4R28_28575, A4R28_02485, A4R28_20025.
  [Dihydrolipoyllysine-residue (2-methylpropanoyl)transferase] S-(2-methylpropanoyl)dihydrolipoyllysine => 2-Methylpropanoyl-CoA + Enzyme N6-(dihydrolipoyl)lysine. 2-Methylpropanoyl-CoA + Enzyme N6-(dihydrolipoyl)lysine <=> CoA + [Dihydrolipoyllysine-residue (2-methylpropanoyl)transferase] S-(2-methylpropanoyl)dihydrolipoyllysine (R02662, EC 2.3.1.168). Catalysed by 2-oxoisovalerate dehydrogenase E2 component (dihydrolipoyl transacylase): A4R28_23990.
  2-Methylpropanoyl-CoA => 2-Methylprop-2-enoyl-CoA. 2-Methylpropanoyl-CoA + Acceptor <=> 2-Methylprop-2-enoyl-CoA + Reduced acceptor (R02661, EC 1.3.8.7). Catalysed by acyl-CoA dehydrogenase: A4R28_26240, A4R28_27845, A4R28_17530.
  2-Methylprop-2-enoyl-CoA => (S)-3-Hydroxyisobutyryl-CoA. 2-Methylprop-2-enoyl-CoA + H2O <=> (S)-3-Hydroxyisobutyryl-CoA (R04224, EC 4.2.1.17). Catalysed by enoyl-CoA hydratase: A4R28_28395; 3-hydroxyacyl-CoA dehydrogenase / enoyl-CoA hydratase / 3-hydroxybutyryl-CoA epimerase: A4R28_28580.
  (S)-3-Hydroxyisobutyrate <=> (S)-Methylmalonate semialdehyde. (S)-3-Hydroxyisobutyrate + NAD+ <=> (S)-Methylmalonate semialdehyde + NADH + H+ (R05066, EC 1.1.1.31). Catalysed by 3-hydroxyisobutyrate dehydrogenase: A4R28_30785, A4R28_07395, A4R28_09720, A4R28_15640.
  (S)-Methylmalonate semialdehyde => Methylmalonate. (S)-Methylmalonate semialdehyde + NAD+ + H2O <=> Methylmalonate + NADH + H+ (R03869, EC 1.2.1.3). Catalysed by aldehyde dehydrogenase (NAD+): A4R28_30780, A4R28_00140, A4R28_13975, A4R28_24900.
  Methylmalonate => (R)-Methylmalonyl-CoA. Methylmalonate + CoA + ATP <=> (R)-Methylmalonyl-CoA + AMP + Diphosphate (R03383, EC 6.2.1.-). Catalysed by malonyl-CoA/methylmalonyl-CoA synthetase: A4R28_24825.
  3-Methylcrotonyl-CoA <=> 3-Hydroxyisovaleryl-CoA. 3-Hydroxyisovaleryl-CoA <=> 3-Methylcrotonyl-CoA + H2O (R04137, EC 4.2.1.17). Catalysed by enoyl-CoA hydratase: A4R28_28395; 3-hydroxyacyl-CoA dehydrogenase / enoyl-CoA hydratase / 3-hydroxybutyryl-CoA epimerase: A4R28_28580.
  Acetoacetate => Acetoacetyl-CoA. ATP + Acetoacetate + CoA <=> AMP + Diphosphate + Acetoacetyl-CoA (R01357, EC 6.2.1.16). Catalysed by acetoacetyl-CoA synthetase: A4R28_29315.
  L-Valine <=> 3-Methyl-2-oxobutanoic acid. L-Valine + 2-Oxoglutarate <=> 3-Methyl-2-oxobutanoic acid + L-Glutamate (R01214, EC 2.6.1.42). Catalysed by branched-chain amino acid aminotransferase: A4R28_02535, A4R28_15785.
  2-Methyl-3-oxopropanoate => Propanoyl-CoA. 2-Methyl-3-oxopropanoate + CoA + NAD+ <=> Propanoyl-CoA + CO2 + NADH + H+ (R00922, EC 1.2.1.27). Catalysed by malonate-semialdehyde dehydrogenase (acetylating) / methylmalonate-semialdehyde dehydrogenase: A4R28_20530.
  L-Isoleucine <=> (S)-3-Methyl-2-oxopentanoic acid. L-Isoleucine + 2-Oxoglutarate <=> (S)-3-Methyl-2-oxopentanoic acid + L-Glutamate (R02199, EC 2.6.1.42). Catalysed by branched-chain amino acid aminotransferase: A4R28_02535, A4R28_15785.
  L-3-Aminoisobutanoate <=> (S)-Methylmalonate semialdehyde. L-Alanine + (S)-Methylmalonate semialdehyde <=> Pyruvate + L-3-Aminoisobutanoate (R04187, EC 2.6.1.18). Catalysed by beta-alanine--pyruvate transaminase: A4R28_12170.

Name of this pathway: Valine, leucine and isoleucine degradation - Mesorhizobium ciceri CC1192
KEGG pathway mcic00280
Class: Metabolism > Amino acid metabolism

## Modules complete in this genome
  Propanoyl-CoA metabolism, propanoyl-CoA => succinyl-CoA (M00741)
